Model Exported from COBRA Toolbox (ashi198/GSMM_internship): genome-scale metabolic model of an organism or community that the file does not name
File raven.xml in the GitHub repository ashi198/GSMM_internship.

The model has 2159 reactions, 2279 metabolites and 937 genes. Metabolites by compartment: unknownCompartment1 2279.

Subsystems (reactions, genes):
- Reactions with no subsystem: 215, 234
- Purine metabolism: 95, 79
- Amino sugar and nucleotide sugar metabolism: 71, 65
- Pyrimidine metabolism: 65, 48
- Methane metabolism: 49, 56
- Cysteine and methionine metabolism: 49, 41
- Glycine, serine and threonine metabolism: 49, 56
- O-Antigen nucleotide sugar biosynthesis: 48, 36
- Pyruvate metabolism: 46, 64
- Fatty acid biosynthesis: 45, 22
- Arginine and proline metabolism: 43, 33
- Pentose phosphate pathway: 41, 59
- Folate biosynthesis: 41, 38
- Glyoxylate and dicarboxylate metabolism: 39, 62
- Glycolysis / Gluconeogenesis: 39, 54
- Porphyrin metabolism: 39, 30
- Carbon fixation pathways in prokaryotes: 38, 55
- Butanoate metabolism: 38, 56
- Fructose and mannose metabolism: 37, 51
- Lipopolysaccharide biosynthesis: 36, 23
- Fatty acid degradation: 34, 14
- Alanine, aspartate and glutamate metabolism: 33, 41
- D-Amino acid metabolism: 32, 24
- Phenylalanine metabolism: 32, 42
- Benzoate degradation: 31, 30
- Pentose and glucuronate interconversions: 31, 33
- Galactose metabolism: 31, 34
- Propanoate metabolism: 30, 41
- Tyrosine metabolism: 30, 31
- Nicotinate and nicotinamide metabolism: 29, 35
- Phenylalanine, tyrosine and tryptophan biosynthesis: 29, 27
- Aminobenzoate degradation: 29, 30
- Starch and sucrose metabolism: 28, 45
- Arginine biosynthesis: 27, 33
- Xylene degradation: 27, 18
- Lysine biosynthesis: 26, 25
- Glycerophospholipid metabolism: 25, 20
- Aminoacyl-tRNA biosynthesis: 25, 24
- Sulfur metabolism: 24, 28
- Terpenoid backbone biosynthesis: 23, 15
- Valine, leucine and isoleucine degradation: 23, 23
- Carbon fixation in photosynthetic organisms: 21, 21
- Valine, leucine and isoleucine biosynthesis: 21, 13
- Thiamine metabolism: 21, 20
- One carbon pool by folate: 21, 16
- Ubiquinone and other terpenoid-quinone biosynthesis: 20, 26
- Drug metabolism - other enzymes: 20, 12
- Citrate cycle (TCA cycle): 19, 27
- Ascorbate and aldarate metabolism: 19, 29
- Fatty acid elongation: 19, 10
- Toluene degradation: 19, 17
- Polyketide sugar unit biosynthesis: 19, 15
- Nitrogen metabolism: 18, 29
- Lysine degradation: 18, 25
- Tryptophan metabolism: 18, 25
- Chlorocyclohexane and chlorobenzene degradation: 18, 11
- Riboflavin metabolism: 17, 20
- Vitamin B6 metabolism: 17, 18
- Histidine metabolism: 17, 22
- Glutathione metabolism: 16, 20
- Glycerolipid metabolism: 16, 25
- Pantothenate and CoA biosynthesis: 15, 24
- Taurine and hypotaurine metabolism: 15, 18
- Peptidoglycan biosynthesis: 15, 12
- Biosynthesis of various other secondary metabolites: 15, 7
- Biosynthesis of 12-, 14- and 16-membered macrolides: 15, 5
- Biotin metabolism: 15, 12
- Teichoic acid biosynthesis: 15, 14
- Naphthalene degradation: 14, 14
- Chloroalkane and chloroalkene degradation: 13, 12
- Biosynthesis of type II polyketide products: 13, 10
- Inositol phosphate metabolism: 12, 12
- Phenazine biosynthesis: 12, 11
- Glucosinolate biosynthesis: 12, 3
- Selenocompound metabolism: 12, 16
- Biosynthesis of type II polyketide backbone: 12, 5
- Fluorobenzoate degradation: 12, 8
- Cyanoamino acid metabolism: 11, 9
- Dioxin degradation: 10, 5
- beta-Alanine metabolism: 10, 20
- Phosphonate and phosphinate metabolism: 10, 11
- Polycyclic aromatic hydrocarbon degradation: 10, 10
- Steroid hormone biosynthesis: 10, 4
- Geraniol degradation: 10, 14
- Streptomycin biosynthesis: 9, 16
- Monobactam biosynthesis: 9, 15
- Biosynthesis of various antibiotics: 9, 14
- Sphingolipid metabolism: 9, 16
- Acarbose and validamycin biosynthesis: 9, 15
- Biosynthesis of enediyne antibiotics: 9, 8
- Novobiocin biosynthesis: 8, 9
- Styrene degradation: 8, 12
- Ethylbenzene degradation: 8, 8
- Prodigiosin biosynthesis: 8, 15
- Atrazine degradation: 7, 7
- C5-Branched dibasic acid metabolism: 7, 10
- Caprolactam degradation: 7, 13
- Biosynthesis of siderophore group nonribosomal peptides: 7, 7
- Steroid degradation: 7, 8
- Furfural degradation: 6, 7
- Biosynthesis of vancomycin group antibiotics: 6, 9
- Glycosaminoglycan degradation: 6, 11
- Nitrotoluene degradation: 6, 11
- Drug metabolism - cytochrome P450: 6, 5
- Lipoic acid metabolism: 6, 3
- Monoterpenoid biosynthesis: 5, 3
- alpha-Linolenic acid metabolism: 5, 2
- Exchange and demand reactions: 5, 0
- Biosynthesis of various plant secondary metabolites: 4, 4
- Indole alkaloid biosynthesis: 4, 6
- Tropane, piperidine and pyridine alkaloid biosynthesis: 4, 10
- Phenylpropanoid biosynthesis: 4, 3
- Biosynthesis of unsaturated fatty acids: 4, 6
- Arachidonic acid metabolism: 4, 3
- Biosynthesis of ansamycins: 4, 5
- Tetracycline biosynthesis: 4, 7
- Metabolism of xenobiotics by cytochrome P450: 4, 10
- Stilbenoid, diarylheptanoid and gingerol biosynthesis: 4, 2
- Arabinogalactan biosynthesis - Mycobacterium: 4, 3
- Isoquinoline alkaloid biosynthesis: 3, 7
- Retinol metabolism: 3, 5
- Limonene and pinene degradation: 3, 4
- Ether lipid metabolism: 3, 2
- Clavulanic acid biosynthesis: 3, 3
- Carbapenem biosynthesis: 2, 2
- Neomycin, kanamycin and gentamicin biosynthesis: 2, 4
- Zeatin biosynthesis: 2, 2
- Linoleic acid metabolism: 2, 2
- Biosynthesis of various alkaloids: 2, 1
- Glycosphingolipid biosynthesis - globo and isoglobo series: 2, 6
- Lipoarabinomannan (LAM) biosynthesis: 2, 2
- Aflatoxin biosynthesis: 1, 4
- Betalain biosynthesis: 1, 1
- Benzoxazinoid biosynthesis: 1, 2
- Mannose type O-glycan biosynthesis: 1, 1
- Glycosphingolipid biosynthesis - ganglio series: 1, 4
- Penicillin and cephalosporin biosynthesis: 1, 2
- Caffeine metabolism: 1, 1
- Insect hormone biosynthesis: 1, 3
- Diterpenoid biosynthesis: 1, 1
- Staurosporine biosynthesis: 1, 1
- Carotenoid biosynthesis: 1, 5